AGORA2 Escherichia coli STEC MHI813: Glycerophospholipid metabolism (part 1 of 2)
Organism: Escherichia coli STEC MHI813
190 reactions and 30 genes.

1. 14-methyl-hexa-decanoyl-ACP[acyl-carrier-protein] transferase (AIHPDCOATA), EC 2.3.1.180
   14-methyl-hexa-decanoyl-ACP + CoA <-> acyl carrier protein + fa12coa,Anteiso-C17:0 CoA Anteisoheptadecanoyl-CoA  (cytosol)
   Genes: BD16_RS18380 or BD16_RS18820 or BD16_RS26005
   MetaNetX MNXR53361

2. 2-methylbutanoyl-CoA[acyl-carrier-protein] transferase (2MBCOATA), EC 2.3.1.180
   2-methylbutanoyl-CoA(4-) + acyl carrier protein <-> 2-methylbutanoyl-ACP,2-methylbutyryl-ACP + CoA  (cytosol)
   Genes: BD16_RS26005 or BD16_RS18820 or BD16_RS18380
   MetaNetX MNXR53357

3. 12-methyl-tetra-decanoyl-ACP[acyl-carrier-protein] transferase (AIPDCOATA), EC 2.3.1.180
   12-methyl-tetra-decanoyl-ACP + CoA <-> acyl carrier protein + fa4coa,Anteiso-C15:0 CoA Anteisopentadecanoyl-CoA  (cytosol)
   Genes: BD16_RS26005 or BD16_RS18820 or BD16_RS18380
   MetaNetX MNXR53360

4. 2-methylpropionyl-CoA[acyl-carrier-protein] transferase (IBCOATA), EC 2.3.1.180
   acyl carrier protein + isobutyryl-CoA(4-) <-> 2-methylpropionyl-ACP,isobutyryl-ACP + CoA  (cytosol)
   Genes: BD16_RS18820 or BD16_RS18380 or BD16_RS26005
   MetaNetX MNXR53359

5. 14-methyl-pentadecanoyl-ACP[acyl-carrier-protein] transferase (IHDCOATA), EC 2.3.1.180
   14-methyl-pentadecanoyl-ACP + CoA <-> acyl carrier protein + fa6coa,Iso-C16:0 CoA Isohexadecanoyl-CoA  (cytosol)
   Genes: BD16_RS26005 or BD16_RS18380 or BD16_RS18820
   MetaNetX MNXR53365

6. 15-methyl-hexa-decanoyl-ACP[acyl-carrier-protein] transferase (IHPDCOATA), EC 2.3.1.180
   15-methyl-hexa-decanoyl-ACP + CoA <-> acyl carrier protein + fa11coa, Iso-C17:0 CoA Isoheptadecanoyl-CoA  (cytosol)
   Genes: BD16_RS18820 or BD16_RS18380 or BD16_RS26005
   MetaNetX MNXR53363

7. 13-methyl-tetra-decanoyl-ACP[acyl-carrier-protein] transferase (IPDCOATA), EC 2.3.1.180
   13-methyl-tetra-decanoyl-ACP + CoA <-> acyl carrier protein + fa3coa,Iso-C15:0 CoA Isopentadecanoyl-CoA  (cytosol)
   Genes: BD16_RS18820 or BD16_RS18380 or BD16_RS26005
   MetaNetX MNXR53362

8. 12-methyl-tridecanoyl-ACP[acyl-carrier-protein] transferase (ITDCOATA), EC 2.3.1.180
   12-methyl-tridecanoyl-ACP + CoA <-> acyl carrier protein + fa1coa,Iso-C14:0 CoA Isotetradecanoyl-CoA  (cytosol)
   Genes: BD16_RS18820 or BD16_RS18380 or BD16_RS26005
   MetaNetX MNXR53364

9. 3-methylbutanoyl-CoA[acyl-carrier-protein] transferase (IVCOATA), EC 2.3.1.180
   acyl carrier protein + Isovaleryl-CoA <-> 3-methylbutanoyl-ACP,isovaleryl-ACP + CoA  (cytosol)
   Genes: BD16_RS26005 or BD16_RS18820 or BD16_RS18380
   MetaNetX MNXR53358

10. hexadecanoyl-ACP[acyl-carrier-protein] transferase (PMTCOATA), EC 2.3.1.180
   CoA + Palmitoyl-ACP (n-C16:0ACP) <-> acyl carrier protein + Palmitoyl-CoA (n-C16:0CoA)  (cytosol)
   Genes: BD16_RS26005 or BD16_RS18380 or BD16_RS18820
   MetaNetX MNXR78083

11. stearyl-ACP[acyl-carrier-protein] transferase (STCOATA), EC 2.3.1.180
   CoA + Octadecanoyl-ACP (n-C18:0ACP) <-> acyl carrier protein + Stearoyl-CoA (n-C18:0CoA)  (cytosol)
   Genes: BD16_RS26005 or BD16_RS18820 or BD16_RS18380
   MetaNetX MNXR53368

12. tetradecanoyl-ACP[acyl-carrier-protein] transferase (TDCOATA), EC 2.3.1.180
   CoA + Myristoyl-ACP (n-C14:0ACP) <-> acyl carrier protein + Tetradecanoyl-CoA (n-C14:0CoA)  (cytosol)
   Genes: BD16_RS26005 or BD16_RS18380 or BD16_RS18820
   MetaNetX MNXR53366

13. myristoyl-1-acylglycerol-3-phosphate O-acyltransferase (ACOAAGPAT140), EC 2.3.1.51
   1-tetradecanoyl-sn-glycerol 3-phosphate + Tetradecanoyl-CoA (n-C14:0CoA) -> CoA + 1,2-ditetradecanoyl-sn-glycerol 3-phosphate  (cytosol)
   Genes: BD16_RS07735
   MetaNetX MNXR94333

14. CDP-diacylglycerol synthetase (n-C14:0) (DASYN140), EC 2.7.7.41
   CTP + H+ + 1,2-ditetradecanoyl-sn-glycerol 3-phosphate -> CDP-1,2-ditetradecanoylglycerol + Diphosphate  (cytosol)
   Genes: BD16_RS0125850 or BD16_RS16965
   MetaNetX MNXR82152

15. CDP-Diacylglycerol pyrophostatase (n-C14:0) (CDAPPA140), EC 3.6.1.26
   CDP-1,2-ditetradecanoylglycerol + H2O -> CMP + 2 H+ + 1,2-ditetradecanoyl-sn-glycerol 3-phosphate  (cytosol)
   Genes: BD16_RS03380
   MetaNetX MNXR81884

16. Phosphatidylglycerol synthase (n-C14:0) (PGSA140), EC 2.7.8.5
   CDP-1,2-ditetradecanoylglycerol + Glycerol 3-phosphate -> CMP + H+ + Phosphatidylglycerophosphate (ditetradecanoyl, n-C14:0)  (cytosol)
   Genes: BD16_RS13995 or BD16_RS16960
   MetaNetX MNXR69693

17. phosphatidylglycerol phosphate phosphatase (n-C14:0) (PGPP140), EC 3.1.3.27
   H2O + Phosphatidylglycerophosphate (ditetradecanoyl, n-C14:0) -> Phosphatidylglycerol (ditetradecanoyl, n-C14:0) + phosphate  (cytosol)
   Genes: BD16_RS21815 or BD16_RS16330
   MetaNetX MNXR94243

18. myristoyl-cardiolipin synthase (CLPNS140), EC 2.7.8.-
   2 Phosphatidylglycerol (ditetradecanoyl, n-C14:0) <-> cardiolipin (tetratetradecanoyl, n-C14:0) + Glycerol  (cytosol)
   Genes: BD16_RS20105 or BD16_RS16180
   MetaNetX MNXR94338

19. palmitoyl-cardiolipin synthase (CLPNS160), EC 2.7.8.-
   2 Phosphatidylglycerol (dihexadecanoyl, n-C16:0) <-> cardiolipin (tetrahexadecanoyl, n-C16:0) + Glycerol  (cytosol)
   Genes: BD16_RS16180 or BD16_RS20105
   MetaNetX MNXR80553

20. stearoyl-cardiolipin synthase (CLPNS180), EC 2.7.8.-
   2 Phosphatidylglycerol (dioctadecanoyl, n-C18:0) <-> cardiolipin (tetraoctadecanoyl, n-C18:0) + Glycerol  (cytosol)
   Genes: BD16_RS20105 or BD16_RS16180
   MetaNetX MNXR80555

21. anteisopentadecanoyl-cardiolipin synthase (CLPNSAI15), EC 2.7.8.-
   2 Phosphatidylglycerol (12-methyl-tetradecanoyl, anteiso-C15) <-> cardiolipin (12-methyl-tetradecanoyl, anteiso-C15) + Glycerol  (cytosol)
   Genes: BD16_RS20105 or BD16_RS16180
   MetaNetX MNXR80560

22. anteisoheptadecanoyl-cardiolipin synthase (CLPNSAI17), EC 2.7.8.-
   2 Phosphatidylglycerol (14-methyl-hexadecanoyl, anteiso-C17) <-> cardiolipin (14-methyl-hexadecanoyl, anteiso-C17) + Glycerol  (cytosol)
   Genes: BD16_RS20105 or BD16_RS16180
   MetaNetX MNXR80557

23. isotetradecanoyl-cardiolipin synthase (CLPNSI14), EC 2.7.8.-
   2 Phosphatidylglycerol (12-methyltridecanoyl, iso-C14) <-> cardiolipin (12-methyl-tridecanoyl, iso-C14) + Glycerol  (cytosol)
   Genes: BD16_RS20105 or BD16_RS16180
   MetaNetX MNXR80558

24. isopentadecanoyl-cardiolipin synthase (CLPNSI15), EC 2.7.8.-
   2 Phosphatidylglycerol (13-methyltetradecanoyl, iso-C15) <-> cardiolipin (13-methyl-tetradecanoyl, iso-C15) + Glycerol  (cytosol)
   Genes: BD16_RS20105 or BD16_RS16180
   MetaNetX MNXR80559

25. isohexadecanoyl-cardiolipin synthase (CLPNSI16), EC 2.7.8.-
   2 Phosphatidylglycerol (14-methylpentadecanoyl, iso-C16) <-> cardiolipin (14-methyl-pentadecanoyl, iso-C16) + Glycerol  (cytosol)
   Genes: BD16_RS20105 or BD16_RS16180
   MetaNetX MNXR80561

26. isoheptadecanoyl-cardiolipin synthase (CLPNSI17), EC 2.7.8.-
   2 Phosphatidylglycerol (15-methyl-hexadecanoyl, iso-C17) <-> cardiolipin (15-methyl-hexadecanoyl, iso-C17) + Glycerol  (cytosol)
   Genes: BD16_RS16180 or BD16_RS20105
   MetaNetX MNXR80556

27. Glycerol dehydrogenase (GLYCDx), EC 1.1.1.6
   Glycerol + NAD+ -> glycerone + H+ + NADH  (cytosol)
   Genes: BD16_RS21030 or BD16_RS03240
   MetaNetX MNXR69172

28. Glycerol Kinase (GLYK), EC 2.7.1.30
   ATP + Glycerol -> ADP + Glycerol 3-phosphate + H+  (cytosol)
   Genes: BD16_RS03340
   Rhea 21647; KEGG R00847; MetaNetX MNXR100348

29. glycerol-3-phosphate acyltransferase (C12:0) (G3PAT120), EC 2.3.1.15
   Dodecanoyl-ACP (n-C12:0ACP) + Glycerol 3-phosphate -> 1-acyl-sn-glycerol 3-phosphate(2-) + acyl carrier protein  (cytosol)
   Genes: BD16_RS02720 or (BD16_RS18390 and BD16_RS07575)
   MetaNetX MNXR55513

30. 1-tetradecanoyl-sn-glycerol 3-phosphate O-acyltransferase (n-C12:0) (AGPAT120), EC 2.3.1.51
   1-acyl-sn-glycerol 3-phosphate(2-) + Dodecanoyl-ACP (n-C12:0ACP) -> acyl carrier protein + 1,2-didodecanoyl-sn-glycerol 3-phosphate  (cytosol)
   Genes: BD16_RS07735
   MetaNetX MNXR68311

31. CDP-diacylglycerol synthetase (n-C12:0) (DASYN120), EC 2.7.7.41
   CTP + H+ + 1,2-didodecanoyl-sn-glycerol 3-phosphate -> CDP-1,2-didodecanoylglycerol + Diphosphate  (cytosol)
   Genes: BD16_RS16965 or BD16_RS0125850
   MetaNetX MNXR68647

32. CDP-Diacylglycerol pyrophostatase (n-C12:0) (CDAPPA120), EC 3.6.1.26
   CDP-1,2-didodecanoylglycerol + H2O -> CMP + 2 H+ + 1,2-didodecanoyl-sn-glycerol 3-phosphate  (cytosol)
   Genes: BD16_RS03380
   MetaNetX MNXR68488

33. Phosphatidylglycerol synthase (n-C12:0) (PGSA120), EC 2.7.8.5
   CDP-1,2-didodecanoylglycerol + Glycerol 3-phosphate -> CMP + H+ + Phosphatidylglycerophosphate (didodecanoyl, n-C12:0)  (cytosol)
   Genes: BD16_RS13995 or BD16_RS16960
   MetaNetX MNXR69692

34. phosphatidylglycerol phosphate phosphatase (n-C14:0) (PGPP120), EC 3.1.3.27
   H2O + Phosphatidylglycerophosphate (didodecanoyl, n-C12:0) -> Phosphatidylglycerol (didodecanoyl, n-C12:0) + phosphate  (cytosol)
   Genes: BD16_RS21815 or BD16_RS16330
   MetaNetX MNXR69680

35. Phosphatidylserine syntase (n-C12:0) (PSSA120), EC 2.7.8.8
   CDP-1,2-didodecanoylglycerol + L-serine -> CMP + H+ + phosphatidylserine (didodecanoyl, n-C12:0)  (cytosol)
   Genes: BD16_RS10310
   MetaNetX MNXR69812

36. Phosphatidylserine decarboxylase (n-C12:0) (PSD120), EC 4.1.1.65
   H+ + phosphatidylserine (didodecanoyl, n-C12:0) -> CO2 + phosphatidylethanolamine (didodecanoyl, n-C12:0)  (cytosol)
   Genes: BD16_RS02120
   MetaNetX MNXR84034

37. Lysophospholipase L1 (2-acylglycerophosphotidate, n-C12:0) (LPLIPAL1A120), EC 3.1.1.5
   1-acyl-sn-glycerol 3-phosphate(2-) + H2O -> laurate + Glycerol 3-phosphate + H+  (cytosol)
   Genes: BD16_RS03860
   MetaNetX MNXR3269

38. glycerol-3-phosphate acyltransferase (C14:0) (G3PAT140), EC 2.3.1.15
   Glycerol 3-phosphate + Myristoyl-ACP (n-C14:0ACP) -> 1-tetradecanoyl-sn-glycerol 3-phosphate + acyl carrier protein  (cytosol)
   Genes: BD16_RS02720 or (BD16_RS07575 and BD16_RS18390)
   MetaNetX MNXR69065

39. 1-tetradecanoyl-sn-glycerol 3-phosphate O-acyltransferase (n-C14:0) (AGPAT140), EC 2.3.1.51
   1-tetradecanoyl-sn-glycerol 3-phosphate + Myristoyl-ACP (n-C14:0ACP) -> acyl carrier protein + 1,2-ditetradecanoyl-sn-glycerol 3-phosphate  (cytosol)
   Genes: BD16_RS07735
   MetaNetX MNXR81582

40. Lysophospholipase L1 (2-acylglycerophosphotidate, n-C14:0) (LPLIPAL1A140), EC 3.1.1.5
   1-tetradecanoyl-sn-glycerol 3-phosphate + H2O -> Glycerol 3-phosphate + H+ + tetradecanoate (n-C14:0)  (cytosol)
   Genes: BD16_RS03860
   MetaNetX MNXR3270

41. glycerol-3-phosphate acyltransferase (C14:1) (G3PAT141), EC 2.3.1.15
   Glycerol 3-phosphate + cis-tetradec-7-enoyl-[acyl-carrier protein] (n-C14:1) -> 1-tetradec-7-enoyl-sn-glycerol 3-phosphate + acyl carrier protein  (cytosol)
   Genes: BD16_RS02720 or (BD16_RS07575 and BD16_RS18390)
   MetaNetX MNXR69066

42. 1-tetradec-7-enoyl-sn-glycerol 3-phosphate O-acyltransferase (n-C14:1) (AGPAT141), EC 2.3.1.51
   1-tetradec-7-enoyl-sn-glycerol 3-phosphate + cis-tetradec-7-enoyl-[acyl-carrier protein] (n-C14:1) -> acyl carrier protein + 1,2-ditetradec-7-enoyl-sn-glycerol 3-phosphate  (cytosol)
   Genes: BD16_RS07735
   MetaNetX MNXR68313

43. CDP-diacylglycerol synthetase (n-C14:1) (DASYN141), EC 2.7.7.41
   CTP + H+ + 1,2-ditetradec-7-enoyl-sn-glycerol 3-phosphate -> CDP-1,2-ditetradec-7-enoylglycerol + Diphosphate  (cytosol)
   Genes: BD16_RS16965 or BD16_RS0125850
   MetaNetX MNXR68649

44. CDP-Diacylglycerol pyrophostatase (n-C14:1) (CDAPPA141), EC 3.6.1.26
   CDP-1,2-ditetradec-7-enoylglycerol + H2O -> CMP + 2 H+ + 1,2-ditetradec-7-enoyl-sn-glycerol 3-phosphate  (cytosol)
   Genes: BD16_RS03380
   MetaNetX MNXR68490

45. Phosphatidylglycerol synthase (n-C14:1) (PGSA141), EC 2.7.8.5
   CDP-1,2-ditetradec-7-enoylglycerol + Glycerol 3-phosphate -> CMP + H+ + Phosphatidylglycerophosphate (ditetradec-7-enoyl, n-C14:1)  (cytosol)
   Genes: BD16_RS16960 or BD16_RS13995
   MetaNetX MNXR69694

46. phosphatidylglycerol phosphate phosphatase (n-C14:1) (PGPP141), EC 3.1.3.27
   H2O + Phosphatidylglycerophosphate (ditetradec-7-enoyl, n-C14:1) -> Phosphatidylglycerol (ditetradec-7-enoyl, n-C14:1) + phosphate  (cytosol)
   Genes: BD16_RS21815 or BD16_RS16330
   MetaNetX MNXR94244

47. Phosphatidylserine syntase (n-C14:1) (PSSA141), EC 2.7.8.8
   CDP-1,2-ditetradec-7-enoylglycerol + L-serine -> CMP + H+ + phosphatidylserine (ditetradec-7-enoyl, n-C14:1)  (cytosol)
   Genes: BD16_RS10310
   MetaNetX MNXR69814

48. Phosphatidylserine decarboxylase (n-C14:1) (PSD141), EC 4.1.1.65
   H+ + phosphatidylserine (ditetradec-7-enoyl, n-C14:1) -> CO2 + phosphatidylethanolamine (ditetradec-7-enoyl, n-C14:1)  (cytosol)
   Genes: BD16_RS02120
   MetaNetX MNXR94266

49. Lysophospholipase L1 (2-acylglycerophosphotidate, n-C14:1) (LPLIPAL1A141), EC 3.1.1.5
   1-tetradec-7-enoyl-sn-glycerol 3-phosphate + H2O -> Glycerol 3-phosphate + H+ + tetradecenoate (n-C14:1)  (cytosol)
   Genes: BD16_RS03860
   MetaNetX MNXR69333

50. glycerol-3-phosphate acyltransferase (C16:0) (G3PAT160), EC 2.3.1.15
   Glycerol 3-phosphate + Palmitoyl-ACP (n-C16:0ACP) -> 1-hexadecanoyl-sn-glycerol 3-phosphate + acyl carrier protein  (cytosol)
   Genes: BD16_RS02720 or (BD16_RS07575 and BD16_RS18390)
   MetaNetX MNXR69067

51. palmitoyl-1-acylglycerol-3-phosphate O-acyltransferase (ACOAAGPAT160), EC 2.3.1.51
   1-hexadecanoyl-sn-glycerol 3-phosphate + Palmitoyl-CoA (n-C16:0CoA) -> CoA + 1,2-dihexadecanoyl-sn-glycerol 3-phosphate  (cytosol)
   Genes: BD16_RS07735
   MetaNetX MNXR94332

52. CDP-diacylglycerol synthetase (n-C16:0) (DASYN160), EC 2.7.7.41
   CTP + H+ + 1,2-dihexadecanoyl-sn-glycerol 3-phosphate -> CDP-1,2-dihexadecanoylglycerol + Diphosphate  (cytosol)
   Genes: BD16_RS0125850 or BD16_RS16965
   MetaNetX MNXR82153

53. CDP-Diacylglycerol pyrophostatase (n-C16:0) (CDAPPA160), EC 3.6.1.26
   CDP-1,2-dihexadecanoylglycerol + H2O -> CMP + 2 H+ + 1,2-dihexadecanoyl-sn-glycerol 3-phosphate  (cytosol)
   Genes: BD16_RS03380
   MetaNetX MNXR81885

54. Phosphatidylglycerol synthase (n-C16:0) (PGSA160), EC 2.7.8.5
   CDP-1,2-dihexadecanoylglycerol + Glycerol 3-phosphate -> CMP + H+ + Phosphatidylglycerophosphate (dihexadecanoyl, n-C16:0)  (cytosol)
   Genes: BD16_RS16960 or BD16_RS13995
   MetaNetX MNXR69695

55. phosphatidylglycerol phosphate phosphatase (n-C16:0) (PGPP160), EC 3.1.3.27
   H2O + Phosphatidylglycerophosphate (dihexadecanoyl, n-C16:0) -> Phosphatidylglycerol (dihexadecanoyl, n-C16:0) + phosphate  (cytosol)
   Genes: BD16_RS21815 or BD16_RS16330
   MetaNetX MNXR69683

56. Phosphatidylserine syntase (n-C16:0) (PSSA160), EC 2.7.8.8
   CDP-1,2-dihexadecanoylglycerol + L-serine -> CMP + H+ + phosphatidylserine (dihexadecanoyl, n-C16:0)  (cytosol)
   Genes: BD16_RS10310
   MetaNetX MNXR69815

57. Phosphatidylserine decarboxylase (n-C16:0) (PSD160), EC 4.1.1.65
   H+ + phosphatidylserine (dihexadecanoyl, n-C16:0) -> CO2 + phosphatidylethanolamine (dihexadecanoyl, n-C16:0)  (cytosol)
   Genes: BD16_RS02120
   MetaNetX MNXR69804

58. 1-hexadecanoyl-sn-glycerol 3-phosphate O-acyltransferase (n-C16:0) (AGPAT160), EC 2.3.1.51
   1-hexadecanoyl-sn-glycerol 3-phosphate + Palmitoyl-ACP (n-C16:0ACP) -> acyl carrier protein + 1,2-dihexadecanoyl-sn-glycerol 3-phosphate  (cytosol)
   Genes: BD16_RS07735
   MetaNetX MNXR81583

59. Lysophospholipase L1 (2-acylglycerophosphotidate, n-C16:0) (LPLIPAL1A160), EC 3.1.1.5
   1-hexadecanoyl-sn-glycerol 3-phosphate + H2O -> Glycerol 3-phosphate + H+ + Hexadecanoate (n-C16:0)  (cytosol)
   Genes: BD16_RS03860
   MetaNetX MNXR69334

60. glycerol-3-phosphate acyltransferase (C16:1) (G3PAT161), EC 2.3.1.15
   Glycerol 3-phosphate + cis-hexadec-9-enoyl-[acyl-carrier protein] (n-C16:1) -> 1-hexadec-9-enoyl-sn-glycerol 3-phosphate + acyl carrier protein  (cytosol)
   Genes: BD16_RS02720 or (BD16_RS18390 and BD16_RS07575)
   MetaNetX MNXR82925

61. 1-hexadec-7-enoyl-sn-glycerol 3-phosphate O-acyltransferase (n-C16:1) (AGPAT161), EC 2.3.1.51
   1-hexadec-9-enoyl-sn-glycerol 3-phosphate + cis-hexadec-9-enoyl-[acyl-carrier protein] (n-C16:1) -> acyl carrier protein + 1,2-dihexadec-9-enoyl-sn-glycerol 3-phosphate  (cytosol)
   Genes: BD16_RS07735
   MetaNetX MNXR81585

62. CDP-diacylglycerol synthetase (n-C16:1) (DASYN161), EC 2.7.7.41
   CTP + H+ + 1,2-dihexadec-9-enoyl-sn-glycerol 3-phosphate -> CDP-1,2-dihexadec-9-enoylglycerol + Diphosphate  (cytosol)
   Genes: BD16_RS0125850 or BD16_RS16965
   MetaNetX MNXR68652

63. CDP-Diacylglycerol pyrophostatase (n-C16:1) (CDAPPA161), EC 3.6.1.26
   CDP-1,2-dihexadec-9-enoylglycerol + H2O -> CMP + 2 H+ + 1,2-dihexadec-9-enoyl-sn-glycerol 3-phosphate  (cytosol)
   Genes: BD16_RS03380
   MetaNetX MNXR68493

64. Phosphatidylglycerol synthase (n-C16:1) (PGSA161), EC 2.7.8.5
   CDP-1,2-dihexadec-9-enoylglycerol + Glycerol 3-phosphate -> CMP + H+ + Phosphatidylglycerophosphate (dihexadec-9-enoyl, n-C16:1)  (cytosol)
   Genes: BD16_RS16960 or BD16_RS13995
   MetaNetX MNXR69697

65. phosphatidylglycerol phosphate phosphatase (n-C16:1) (PGPP161), EC 3.1.3.27
   H2O + Phosphatidylglycerophosphate (dihexadec-9-enoyl, n-C16:1) -> Phosphatidylglycerol (dihexadec-9-enoyl, n-C16:1) + phosphate  (cytosol)
   Genes: BD16_RS21815 or BD16_RS16330
   MetaNetX MNXR69685

66. Phosphatidylserine syntase (n-C16:1) (PSSA161), EC 2.7.8.8
   CDP-1,2-dihexadec-9-enoylglycerol + L-serine -> CMP + H+ + phosphatidylserine (dihexadec-9-enoyl, n-C16:1)  (cytosol)
   Genes: BD16_RS10310
   MetaNetX MNXR69816

67. Phosphatidylserine decarboxylase (n-C16:1) (PSD161), EC 4.1.1.65
   H+ + phosphatidylserine (dihexadec-9-enoyl, n-C16:1) -> CO2 + phosphatidylethanolamine (dihexadec-9enoyl, n-C16:1)  (cytosol)
   Genes: BD16_RS02120
   MetaNetX MNXR84036

68. Lysophospholipase L1 (2-acylglycerophosphotidate, n-C16:1) (LPLIPAL1A161), EC 3.1.1.5
   1-hexadec-9-enoyl-sn-glycerol 3-phosphate + H2O -> Glycerol 3-phosphate + H+ + Hexadecenoate (n-C16:1)  (cytosol)
   Genes: BD16_RS03860
   MetaNetX MNXR80380

69. glycerol-3-phosphate acyltransferase (C18:0) (G3PAT180), EC 2.3.1.15
   Glycerol 3-phosphate + Octadecanoyl-ACP (n-C18:0ACP) -> 1-octadecanoyl-sn-glycerol 3-phosphate + acyl carrier protein  (cytosol)
   Genes: BD16_RS02720 or (BD16_RS18390 and BD16_RS07575)
   MetaNetX MNXR82926

70. stearoyl-1-acylglycerol-3-phosphate O-acyltransferase (ACOAAGPAT180), EC 2.3.1.51
   1-octadecanoyl-sn-glycerol 3-phosphate + Stearoyl-CoA (n-C18:0CoA) -> CoA + 1,2-dioctadecanoyl-sn-glycerol 3-phosphate  (cytosol)
   Genes: BD16_RS07735
   MetaNetX MNXR94334

71. CDP-diacylglycerol synthetase (n-C18:0) (DASYN180), EC 2.7.7.41
   CTP + H+ + 1,2-dioctadecanoyl-sn-glycerol 3-phosphate -> CDP-1,2-dioctadecanoylglycerol + Diphosphate  (cytosol)
   Genes: BD16_RS0125850 or BD16_RS16965
   MetaNetX MNXR82154

72. CDP-Diacylglycerol pyrophostatase (n-C18:0) (CDAPPA180), EC 3.6.1.26
   CDP-1,2-dioctadecanoylglycerol + H2O -> CMP + 2 H+ + 1,2-dioctadecanoyl-sn-glycerol 3-phosphate  (cytosol)
   Genes: BD16_RS03380
   MetaNetX MNXR81886

73. Phosphatidylglycerol synthase (n-C18:0) (PGSA180), EC 2.7.8.5
   CDP-1,2-dioctadecanoylglycerol + Glycerol 3-phosphate -> CMP + H+ + Phosphatidylglycerophosphate (dioctadecanoyl, n-C18:0)  (cytosol)
   Genes: BD16_RS13995 or BD16_RS16960
   MetaNetX MNXR69698

74. phosphatidylglycerol phosphate phosphatase (n-C18:0) (PGPP180), EC 3.1.3.27
   H2O + Phosphatidylglycerophosphate (dioctadecanoyl, n-C18:0) -> Phosphatidylglycerol (dioctadecanoyl, n-C18:0) + phosphate  (cytosol)
   Genes: BD16_RS21815 or BD16_RS16330
   MetaNetX MNXR69686

75. Phosphatidylserine syntase (n-C18:0) (PSSA180), EC 2.7.8.8
   CDP-1,2-dioctadecanoylglycerol + L-serine -> CMP + H+ + phosphatidylserine (dioctadecanoyl, n-C18:0)  (cytosol)
   Genes: BD16_RS10310
   MetaNetX MNXR69817

76. Phosphatidylserine decarboxylase (n-C18:0) (PSD180), EC 4.1.1.65
   H+ + phosphatidylserine (dioctadecanoyl, n-C18:0) -> CO2 + phosphatidylethanolamine (dioctadecanoyl, n-C18:0)  (cytosol)
   Genes: BD16_RS02120
   MetaNetX MNXR69806

77. 1-octadecanoyl-sn-glycerol 3-phosphate O-acyltransferase (n-C18:0) (AGPAT180), EC 2.3.1.51
   1-octadecanoyl-sn-glycerol 3-phosphate + Octadecanoyl-ACP (n-C18:0ACP) -> acyl carrier protein + 1,2-dioctadecanoyl-sn-glycerol 3-phosphate  (cytosol)
   Genes: BD16_RS07735
   MetaNetX MNXR81586

78. Lysophospholipase L1 (2-acylglycerophosphotidate, n-C18:0) (LPLIPAL1A180), EC 3.1.1.5
   1-octadecanoyl-sn-glycerol 3-phosphate + H2O -> Glycerol 3-phosphate + H+ + octadecanoate (n-C18:0)  (cytosol)
   Genes: BD16_RS03860
   MetaNetX MNXR69336

79. glycerol-3-phosphate acyltransferase (C18:1) (G3PAT181), EC 2.3.1.15
   Glycerol 3-phosphate + cis-octadec-11-enoyl-[acyl-carrier protein] (n-C18:1) -> 1-octadec-11-enoyl-sn-glycerol 3-phosphate + acyl carrier protein  (cytosol)
   Genes: BD16_RS02720 or (BD16_RS07575 and BD16_RS18390)
   MetaNetX MNXR82928

80. 1-octadec-7-enoyl-sn-glycerol 3-phosphate O-acyltransferase (n-C18:1) (AGPAT181), EC 2.3.1.51
   1-octadec-11-enoyl-sn-glycerol 3-phosphate + cis-octadec-11-enoyl-[acyl-carrier protein] (n-C18:1) -> acyl carrier protein + 1,2-dioctadec-11-enoyl-sn-glycerol 3-phosphate  (cytosol)
   Genes: BD16_RS07735
   MetaNetX MNXR81588

81. CDP-diacylglycerol synthetase (n-C18:1) (DASYN181), EC 2.7.7.41
   CTP + H+ + 1,2-dioctadec-11-enoyl-sn-glycerol 3-phosphate -> CDP-1,2-dioctadec-11-enoylglycerol + Diphosphate  (cytosol)
   Genes: BD16_RS0125850 or BD16_RS16965
   MetaNetX MNXR68654

82. CDP-Diacylglycerol pyrophostatase (n-C18:1) (CDAPPA181), EC 3.6.1.26
   CDP-1,2-dioctadec-11-enoylglycerol + H2O -> CMP + 2 H+ + 1,2-dioctadec-11-enoyl-sn-glycerol 3-phosphate  (cytosol)
   Genes: BD16_RS03380
   MetaNetX MNXR68495

83. Phosphatidylglycerol synthase (n-C18:1) (PGSA181), EC 2.7.8.5
   CDP-1,2-dioctadec-11-enoylglycerol + Glycerol 3-phosphate -> CMP + H+ + Phosphatidylglycerophosphate (dioctadec-11-enoyl, n-C18:1)  (cytosol)
   Genes: BD16_RS13995 or BD16_RS16960
   MetaNetX MNXR69699

84. phosphatidylglycerol phosphate phosphatase (n-C18:1) (PGPP181), EC 3.1.3.27
   H2O + Phosphatidylglycerophosphate (dioctadec-11-enoyl, n-C18:1) -> Phosphatidylglycerol (dioctadec-11-enoyl, n-C18:1) + phosphate  (cytosol)
   Genes: BD16_RS21815 or BD16_RS16330
   MetaNetX MNXR69687

85. Phosphatidylserine syntase (n-C18:1) (PSSA181), EC 2.7.8.8
   CDP-1,2-dioctadec-11-enoylglycerol + L-serine -> CMP + H+ + phosphatidylserine (dioctadec-11-enoyl, n-C18:1)  (cytosol)
   Genes: BD16_RS10310
   MetaNetX MNXR69818

86. Phosphatidylserine decarboxylase (n-C18:1) (PSD181), EC 4.1.1.65
   H+ + phosphatidylserine (dioctadec-11-enoyl, n-C18:1) -> CO2 + phosphatidylethanolamine (dioctadec-11-enoyl, n-C18:1)  (cytosol)
   Genes: BD16_RS02120
   MetaNetX MNXR69807

87. Lysophospholipase L1 (2-acylglycerophosphotidate, n-C18:1) (LPLIPAL1A181), EC 3.1.1.5
   1-octadec-11-enoyl-sn-glycerol 3-phosphate + H2O -> Glycerol 3-phosphate + H+ + octadecenoate (n-C18:1)  (cytosol)
   Genes: BD16_RS03860
   MetaNetX MNXR69337

88. anteisopentadecanoyl-glycerol-3-phosphate O-acyltransferase (G3PATAI15), EC 2.3.1.15
   fa4coa,Anteiso-C15:0 CoA Anteisopentadecanoyl-CoA + Glycerol 3-phosphate + H+ -> 1-anteisopentadecanoyl-sn-glycerol 3-phosphate (12-methyl-tetradecanoyl, anteiso-C15) + CoA  (cytosol)
   Genes: BD16_RS02720 or (BD16_RS18390 and BD16_RS07575)
   MetaNetX MNXR28666

89. anteisopentadecanoyl-1-acylglycerol-3-phosphate O-acyltransferase (ACOAAGPATAI15), EC 2.3.1.51
   1-anteisopentadecanoyl-sn-glycerol 3-phosphate (12-methyl-tetradecanoyl, anteiso-C15) + fa4coa,Anteiso-C15:0 CoA Anteisopentadecanoyl-CoA -> CoA + H+ + 1,2-dianteisopentadecanoyl-sn-glycerol 3-phosphate (12-methyl-tetradecanoyl, anteiso-C15)  (cytosol)
   Genes: BD16_RS07735
   MetaNetX MNXR28675

90. anteisopentadecanoyl-phosphatidate cytidylyltransferase (DASYNAI15), EC 2.7.7.41
   CTP + H+ + 1,2-dianteisopentadecanoyl-sn-glycerol 3-phosphate (12-methyl-tetradecanoyl, anteiso-C15) -> CDP-1,2-dianteisopentadecanoylglycerol (12-methyl-tetradecanoyl, anteiso-C15) + Diphosphate  (cytosol)
   Genes: BD16_RS0125850 or BD16_RS16965
   MetaNetX MNXR80505

91. anteisopentadecanoyl-CDPdiacylglycerolsn-glycerol-3-phosphate 3-phosphatidyltransferase (PGSAAI15), EC 2.7.8.5
   CDP-1,2-dianteisopentadecanoylglycerol (12-methyl-tetradecanoyl, anteiso-C15) + Glycerol 3-phosphate -> CMP + H+ + Phosphatidylglycerophosphate (12-methyl-tetradecanoyl, anteiso-C15)  (cytosol)
   Genes: BD16_RS13995 or BD16_RS16960
   MetaNetX MNXR28720

92. anteisopentadecanoyl-Phosphatidylglycerophosphate phosphohydrolase (PGPPAI15), EC 3.1.3.27
   H2O + Phosphatidylglycerophosphate (12-methyl-tetradecanoyl, anteiso-C15) -> Phosphatidylglycerol (12-methyl-tetradecanoyl, anteiso-C15) + phosphate  (cytosol)
   Genes: BD16_RS21815 or BD16_RS16330
   MetaNetX MNXR28726

93. anteisopentadecanoyl-CDPdiacylglycerol-serine O-phosphatidyltransferase (PSSAAI15), EC 2.7.8.8
   CDP-1,2-dianteisopentadecanoylglycerol (12-methyl-tetradecanoyl, anteiso-C15) + L-serine -> CMP + H+ + Phosphatidylserine (12-methyl-tetradecanoyl, anteiso-C15)  (cytosol)
   Genes: BD16_RS10310
   MetaNetX MNXR28687

94. anteisopentadecanoyl-phosphatidylserine decarboxylase (PSDAI15), EC 4.1.1.65
   H+ + Phosphatidylserine (12-methyl-tetradecanoyl, anteiso-C15) -> CO2 + Phosphatidylethanolamine (12-methyl-tetradecanoyl, anteiso-C15)  (cytosol)
   Genes: BD16_RS02120
   MetaNetX MNXR28693

95. anteisoheptadecanoyl-glycerol-3-phosphate O-acyltransferase (G3PATAI17), EC 2.3.1.15
   fa12coa,Anteiso-C17:0 CoA Anteisoheptadecanoyl-CoA + Glycerol 3-phosphate -> 1-anteisoheptadecanoyl-sn-glycerol 3-phosphate (14-methyl-hexadecanoyl, anteiso-C17) + CoA  (cytosol)
   Genes: BD16_RS02720 or (BD16_RS18390 and BD16_RS07575)
   MetaNetX MNXR28663

96. anteisoheptadecanoyl-1-acylglycerol-3-phosphate O-acyltransferase (ACOAAGPATAI17), EC 2.3.1.51
   1-anteisoheptadecanoyl-sn-glycerol 3-phosphate (14-methyl-hexadecanoyl, anteiso-C17) + fa12coa,Anteiso-C17:0 CoA Anteisoheptadecanoyl-CoA -> CoA + 1,2-dianteisoheptadecanoyl-sn-glycerol 3-phosphate (14-methyl-hexadecanoyl, anteiso-C17)  (cytosol)
   Genes: BD16_RS07735
   MetaNetX MNXR28671

97. anteisoheptadecanoyl-phosphatidate cytidylyltransferase (DASYNAI17), EC 2.7.7.41
   CTP + H+ + 1,2-dianteisoheptadecanoyl-sn-glycerol 3-phosphate (14-methyl-hexadecanoyl, anteiso-C17) -> CDP-1,2-dianteisoheptadecanoylglycerol (14-methyl-hexadecanoyl, anteiso-C17) + Diphosphate  (cytosol)
   Genes: BD16_RS16965 or BD16_RS0125850
   MetaNetX MNXR80502